A KEGG organism pathway
Organism: Yersinia pestis PBM19 (Prokaryotes > Bacteria > Enterobacteria > Yersinia) (part 1 of 2)
The steps and any description are KEGG's general ones. This genome's genes are matched to them by orthology.

Reaction sequence 1:
1) beta-D-Glucose 6-phosphate <=> D-Glucono-1,5-lactone 6-phosphate. beta-D-Glucose 6-phosphate + NADP+ <=> D-Glucono-1,5-lactone 6-phosphate + NADPH + H+ (R02736, EC 1.1.1.363, 1.1.1.49). Catalysed by glucose-6-phosphate 1-dehydrogenase: zwf (CH59_4057). Alternatively: beta-D-Glucose 6-phosphate + NAD+ <=> D-Glucono-1,5-lactone 6-phosphate + NADH + H+ (R10907, EC 1.1.1.363). Catalysed by glucose-6-phosphate 1-dehydrogenase: zwf.
2) D-Glucono-1,5-lactone 6-phosphate <=> 6-Phospho-D-gluconate. D-Glucono-1,5-lactone 6-phosphate + H2O <=> 6-Phospho-D-gluconate (R02035, EC 3.1.1.31). Catalysed by 6-phosphogluconolactonase: CH59_697.
3) 6-Phospho-D-gluconate <=> D-Ribulose 5-phosphate. 6-Phospho-D-gluconate + NADP+ <=> D-Ribulose 5-phosphate + CO2 + NADPH + H+ (R01528, EC 1.1.1.44). Catalysed by 6-phosphogluconate dehydrogenase: gnd (CH59_297). Alternatively: 6-Phospho-D-gluconate + NAD+ <=> D-Ribulose 5-phosphate + CO2 + NADH + H+ (R10221, EC 1.1.1.343). Catalysed by 6-phosphogluconate dehydrogenase: gnd.
4) D-Ribulose 5-phosphate <=> D-Xylulose 5-phosphate (R01529, EC 5.1.3.1). Catalysed by ribulose-phosphate 3-epimerase: rpe (CH59_2247).
5) From the product of step 3: D-Ribulose 5-phosphate <=> D-Ribose 5-phosphate. D-Ribose 5-phosphate <=> D-Ribulose 5-phosphate (R01056, EC 5.3.1.6). Catalysed by ribose 5-phosphate isomerase A: rpiA (CH59_551), rpiA (CH59_949); ribose 5-phosphate isomerase B: rpiB (CH59_2696).
6) D-Ribose 5-phosphate + D-Xylulose 5-phosphate <=> Sedoheptulose 7-phosphate + D-Glyceraldehyde 3-phosphate. Sedoheptulose 7-phosphate + D-Glyceraldehyde 3-phosphate <=> D-Ribose 5-phosphate + D-Xylulose 5-phosphate (R01641, EC 2.2.1.1). Catalysed by transketolase: CH59_2735, CH59_2736, tkt (CH59_940).
7) Sedoheptulose 7-phosphate + D-Glyceraldehyde 3-phosphate <=> D-Erythrose 4-phosphate + D-Fructose 6-phosphate (R08575, EC 2.2.1.2). Catalysed by transaldolase: tal (CH59_1396).
8) D-Erythrose 4-phosphate + D-Xylulose 5-phosphate <=> D-Fructose 6-phosphate + D-Glyceraldehyde 3-phosphate. D-Fructose 6-phosphate + D-Glyceraldehyde 3-phosphate <=> D-Erythrose 4-phosphate + D-Xylulose 5-phosphate (R01067, EC 2.2.1.1). Catalysed by transketolase: CH59_2735, CH59_2736, tkt.
9) D-Fructose 6-phosphate <=> alpha-D-Glucose 6-phosphate. alpha-D-Glucose 6-phosphate <=> D-Fructose 6-phosphate (R13199, EC 5.3.1.9). Catalysed by glucose-6-phosphate isomerase: pgi (CH59_1630).
10) alpha-D-Glucose 6-phosphate <=> beta-D-Glucose 6-phosphate (R02739, EC 5.1.3.15, 5.3.1.9). Catalysed by glucose-6-phosphate 1-epimerase: CH59_3967; glucose-6-phosphate isomerase: pgi.

Reaction sequence 2:
1) 3,4-Dihydroxyphenylacetate <=> 2-Hydroxy-5-carboxymethylmuconate semialdehyde. 3,4-Dihydroxyphenylacetate + Oxygen <=> 2-Hydroxy-5-carboxymethylmuconate semialdehyde (R03303, EC 1.13.11.15). Catalysed by 3,4-dihydroxyphenylacetate 2,3-dioxygenase: hpaD (CH59_3403).
2) 2-Hydroxy-5-carboxymethylmuconate semialdehyde <=> 5-Carboxymethyl-2-hydroxymuconate. 2-Hydroxy-5-carboxymethylmuconate semialdehyde + NAD+ + H2O <=> 5-Carboxymethyl-2-hydroxymuconate + NADH + H+ (R04418, EC 1.2.1.60). Catalysed by 5-carboxymethyl-2-hydroxymuconic-semialdehyde dehydrogenase: hpaE (CH59_3404).
3) 5-Carboxymethyl-2-hydroxymuconate <=> 5-Carboxy-2-oxohept-3-enedioate (R04379, EC 5.3.3.10). Catalysed by 5-carboxymethyl-2-hydroxymuconate isomerase: hpcD (CH59_3402).
4) 5-Carboxy-2-oxohept-3-enedioate <=> 2-Hydroxyhepta-2,4-dienedioate. 5-Carboxy-2-oxohept-3-enedioate <=> 2-Hydroxyhepta-2,4-dienedioate + CO2 (R04380, EC 4.1.1.68). Catalysed by 5-oxopent-3-ene-1,2,5-tricarboxylate decarboxylase / 2-hydroxyhepta-2,4-diene-1,7-dioate isomerase: hpaG (CH59_3405), hpaG (CH59_3406).
5) 2-Hydroxyhepta-2,4-dienedioate <=> 2-Oxohept-3-enedioate. 2-Oxohept-3-enedioate <=> 2-Hydroxyhepta-2,4-dienedioate (R04134, EC 5.3.3.-). Catalysed by 5-oxopent-3-ene-1,2,5-tricarboxylate decarboxylase / 2-hydroxyhepta-2,4-diene-1,7-dioate isomerase: hpaG.

Reaction sequence 3:
1) D-Galacturonate <=> D-Tagaturonate (R01983, EC 5.3.1.12). Catalysed by glucuronate isomerase: CH59_1285.
2) D-Tagaturonate <=> D-Altronate. D-Altronate + NAD+ <=> D-Tagaturonate + NADH + H+ (R02555, EC 1.1.1.58). Catalysed by tagaturonate reductase: CH59_1284.
3) D-Altronate <=> 2-Dehydro-3-deoxy-D-gluconate. D-Altronate <=> 2-Dehydro-3-deoxy-D-gluconate + H2O (R01540, EC 4.2.1.7). Catalysed by altronate hydrolase: CH59_1283.
4) 2-Dehydro-3-deoxy-D-gluconate <=> 2-Dehydro-3-deoxy-6-phospho-D-gluconate. ATP + 2-Dehydro-3-deoxy-D-gluconate <=> ADP + 2-Dehydro-3-deoxy-6-phospho-D-gluconate (R01541, EC 2.7.1.45). Catalysed by 2-dehydro-3-deoxygluconokinase: CH59_1938.
5) 2-Dehydro-3-deoxy-6-phospho-D-gluconate <=> Pyruvate + D-Glyceraldehyde 3-phosphate. 2-Dehydro-3-deoxy-6-phospho-D-gluconate <=> D-Glyceraldehyde 3-phosphate + Pyruvate (R05605, EC 4.1.2.14). Catalysed by 2-dehydro-3-deoxyphosphogluconate aldolase / (4S)-4-hydroxy-2-oxoglutarate aldolase: eda (CH59_4055).

Reaction sequence 4:
1) Sulfate <=> Adenylyl sulfate. ATP + Sulfate <=> Diphosphate + Adenylyl sulfate (R00529, EC 2.7.7.4). Catalysed by sulfate adenylyltransferase subunit 1: cysN (CH59_2684); sulfate adenylyltransferase subunit 2: cysD (CH59_2683).
2) Adenylyl sulfate <=> 3'-Phosphoadenylyl sulfate. ATP + Adenylyl sulfate <=> ADP + 3'-Phosphoadenylyl sulfate (R00509, EC 2.7.1.25). Catalysed by adenylylsulfate kinase: cysC (CH59_2685).
3) 3'-Phosphoadenylyl sulfate <=> Sulfite. Thioredoxin + 3'-Phosphoadenylyl sulfate <=> Thioredoxin disulfide + Sulfite + Adenosine 3',5'-bisphosphate (R02021, EC 1.8.4.8). Catalysed by phosphoadenosine phosphosulfate reductase: CH59_2677.
4) Sulfite <=> Hydrogen sulfide. Hydrogen sulfide + 3 NADP+ + 3 H2O <=> Sulfite + 3 NADPH + 3 H+ (R00858, EC 1.8.1.2). Catalysed by sulfite reductase (NADPH) flavoprotein alpha-component: CH59_2675; sulfite reductase (NADPH) hemoprotein beta-component: cysI (CH59_2676).

Reaction sequence 5:
1) Nitrate => Nitrite. Nitrite + Acceptor + H2O <=> Nitrate + Reduced acceptor (R00798, EC 1.7.99.-). Catalysed by nitrate reductase (cytochrome): napA (CH59_3032); nitrate reductase (cytochrome), electron transfer subunit: CH59_3033. Alternatively: 2 Ferrocytochrome + Nitrate <=> 2 Ferricytochrome + Nitrite + H2O (R03071, EC 1.9.6.1). Catalysed by nitrate reductase (cytochrome): napA.
2) Nitrite <=> Ammonia. Ammonia + 3 NAD+ + 2 H2O <=> Nitrite + 3 NADH + 3 H+ (R00787, EC 1.7.1.15). Catalysed by nitrite reductase (NADH) large subunit: nirB (CH59_2253); nitrite reductase (NADH) small subunit: nirD (CH59_2252).

Reaction sequence 6:
1) Acetyl-CoA <=> Acetyl phosphate. Acetyl-CoA + Orthophosphate <=> CoA + Acetyl phosphate (R00230, EC 2.3.1.8). Catalysed by phosphate acetyltransferase: pta (CH59_99).
2) Acetyl phosphate <=> Acetate. ATP + Acetate <=> ADP + Acetyl phosphate (R00315, EC 2.7.2.1). Catalysed by acetate kinase: ackA (CH59_98).

Reaction sequence 7:
1) Phosphoenolpyruvate + CO2 <=> Oxaloacetate. Orthophosphate + Oxaloacetate <=> H2O + Phosphoenolpyruvate + CO2 (R00345, EC 4.1.1.31). Catalysed by phosphoenolpyruvate carboxylase: CH59_1875.
2) Oxaloacetate <=> (S)-Malate. (S)-Malate + NAD+ <=> Oxaloacetate + NADH + H+ (R00342, EC 1.1.1.37). Catalysed by malate dehydrogenase: mdh (CH59_2529).

Reaction sequence 8 (genes listed for only part of it):
1) Acetyl-CoA <=> Pyruvate. 2 Reduced ferredoxin + Acetyl-CoA + CO2 + 2 H+ <=> 2 Oxidized ferredoxin + Pyruvate + CoA (R01196, EC 1.2.7.1). Catalysed by pyruvate-ferredoxin/flavodoxin oxidoreductase: nifJ (CH59_4164). Alternatively: Pyruvate + CoA + Oxidized flavodoxin <=> Acetyl-CoA + CO2 + Reduced flavodoxin (R10866, EC 1.2.8.1). Catalysed by pyruvate-ferredoxin/flavodoxin oxidoreductase: nifJ.
2) Pyruvate <=> Phosphoenolpyruvate. ATP + Pyruvate + H2O <=> AMP + Phosphoenolpyruvate + Orthophosphate (R00199, EC 2.7.9.2). Catalysed by pyruvate, water dikinase: ppsA (CH59_4243).
3) Phosphoenolpyruvate <=> Oxaloacetate. Reaction R00345 (CH59_1875), as in step 1 of reaction sequence 7.
4) Oxaloacetate <=> (S)-Malate. Reaction R00342 (mdh), as in step 2 of reaction sequence 7.
5) (S)-Malate <=> Fumarate. (S)-Malate <=> Fumarate + H2O (R01082, EC 4.2.1.2). Catalysed by fumarate hydratase, class I: fumA (CH59_2714); fumarate hydratase, class II: fumC (CH59_3853).
6) Fumarate <=> Succinate. Quinone + Succinate <=> Hydroquinone + Fumarate (R02164, EC 1.3.5.1). Catalysed by succinate dehydrogenase flavoprotein subunit: sdhA (CH59_741); succinate dehydrogenase iron-sulfur subunit: sdhB (CH59_740); succinate dehydrogenase cytochrome b subunit: sdhC (CH59_743); succinate dehydrogenase membrane anchor subunit: sdhD (CH59_742); succinate dehydrogenase flavoprotein subunit: frdA (CH59_1502); succinate dehydrogenase iron-sulfur subunit: frdB (CH59_1503); succinate dehydrogenase subunit C: frdC (CH59_1504); succinate dehydrogenase subunit D: frdD (CH59_1505).
7) Succinate <=> Succinyl-CoA. ATP + Succinate + CoA <=> ADP + Orthophosphate + Succinyl-CoA (R00405, EC 6.2.1.5). Catalysed by succinyl-CoA synthetase alpha subunit: sucD (CH59_735); succinyl-CoA synthetase beta subunit: sucC (CH59_736).
8) Succinyl-CoA <=> 2-Oxoglutarate. Reaction R01197. No gene is listed for this step.
9) 2-Oxoglutarate <=> Isocitrate. Isocitrate + NADP+ <=> 2-Oxoglutarate + CO2 + NADPH + H+ (R00267, EC 1.1.1.42). Catalysed by isocitrate dehydrogenase: icd (CH59_196).
10) Isocitrate <=> cis-Aconitate. Isocitrate <=> cis-Aconitate + H2O (R01900, EC 4.2.1.3). Catalysed by aconitate hydratase: acnA (CH59_3899); aconitate hydratase 2 / 2-methylisocitrate dehydratase: acnB (CH59_2633).
11) cis-Aconitate <=> Citrate. Citrate <=> cis-Aconitate + H2O (R01325, EC 4.2.1.3). Catalysed by aconitate hydratase: acnA; aconitate hydratase 2 / 2-methylisocitrate dehydratase: acnB.
12) Citrate <=> (3S)-Citryl-CoA. Reaction R01322. No gene is listed for this step.
13) (3S)-Citryl-CoA <=> Oxaloacetate + Acetyl-CoA. Reaction R00354. No gene is listed for this step.

Reaction sequence 9 (genes listed for only part of it):
1) CO2 + D-Ribulose 1,5-bisphosphate <=> 3-Phospho-D-glycerate. Reaction R00024. No gene is listed for this step.
2) 3-Phospho-D-glycerate <=> 3-Phospho-D-glyceroyl phosphate. ATP + 3-Phospho-D-glycerate <=> ADP + 3-Phospho-D-glyceroyl phosphate (R01512, EC 2.7.2.3). Catalysed by phosphoglycerate kinase: CH59_943.
3) 3-Phospho-D-glyceroyl phosphate <=> D-Glyceraldehyde 3-phosphate. D-Glyceraldehyde 3-phosphate + Orthophosphate + NAD+ <=> 3-Phospho-D-glyceroyl phosphate + NADH + H+ (R01061, EC 1.2.1.12). Catalysed by glyceraldehyde 3-phosphate dehydrogenase (phosphorylating): gap (CH59_3966).
4) D-Glyceraldehyde 3-phosphate <=> Glycerone phosphate (R01015, EC 5.3.1.1). Catalysed by triosephosphate isomerase (TIM): tpiA (CH59_2179).
5) D-Glyceraldehyde 3-phosphate + Glycerone phosphate <=> D-Fructose 1,6-bisphosphate. D-Fructose 1,6-bisphosphate <=> Glycerone phosphate + D-Glyceraldehyde 3-phosphate (R01068, EC 4.1.2.13). Catalysed by fructose-bisphosphate aldolase, class II: CH59_1908, fbaA (CH59_944).
6) D-Fructose 1,6-bisphosphate <=> D-Fructose 6-phosphate. D-Fructose 1,6-bisphosphate + H2O <=> D-Fructose 6-phosphate + Orthophosphate (R00762, EC 3.1.3.11). Catalysed by fructose-1,6-bisphosphatase II: glpX (CH59_2183); fructose-1,6-bisphosphatase I: CH59_2525.
7) D-Fructose 6-phosphate + D-Glyceraldehyde 3-phosphate <=> D-Erythrose 4-phosphate + D-Xylulose 5-phosphate. Reaction R01067 (CH59_2735, CH59_2736, tkt), as in step 8 of reaction sequence 1.
8) D-Erythrose 4-phosphate + Glycerone phosphate <=> Sedoheptulose 1,7-bisphosphate. Sedoheptulose 1,7-bisphosphate <=> Glycerone phosphate + D-Erythrose 4-phosphate (R01829, EC 4.1.2.13). Catalysed by fructose-bisphosphate aldolase, class II: CH59_1908, fbaA.
9) From the product of step 7: D-Erythrose 4-phosphate + D-Fructose 6-phosphate <=> Sedoheptulose 7-phosphate + D-Glyceraldehyde 3-phosphate. Reaction R08575 (tal), as in step 7 of reaction sequence 1.
10) From the product of step 8: Sedoheptulose 1,7-bisphosphate <=> Sedoheptulose 7-phosphate. Reaction R01845. No gene is listed for this step.
11) Sedoheptulose 7-phosphate + D-Glyceraldehyde 3-phosphate <=> D-Ribose 5-phosphate + D-Xylulose 5-phosphate. Reaction R01641 (CH59_2735, CH59_2736, tkt), as in step 6 of reaction sequence 1.
12) D-Ribose 5-phosphate <=> D-Ribulose 5-phosphate. Reaction R01056 (rpiA, rpiB), as in step 5 of reaction sequence 1.
13) From the product of step 11: D-Xylulose 5-phosphate <=> D-Ribulose 5-phosphate. Reaction R01529 (rpe), as in step 4 of reaction sequence 1.
14) D-Ribulose 5-phosphate <=> D-Ribulose 1,5-bisphosphate. Reaction R01523. No gene is listed for this step.

Reaction sequence 10 (genes listed for only part of it):
1) Ascorbate <=> L-Ascorbate 6-phosphate. Protein N(pi)-phospho-L-histidine + Ascorbate <=> Protein histidine + L-Ascorbate 6-phosphate (R07671, EC 2.7.1.194). Catalysed by ascorbate PTS system EIIA or EIIAB component: ptsN1 (CH59_105); ascorbate PTS system EIIB component: CH59_106; ascorbate PTS system EIIC component: CH59_3669.
2) L-Ascorbate 6-phosphate <=> 3-Dehydro-L-gulonate 6-phosphate. Reaction R07677. No gene is listed for this step.
3) 3-Dehydro-L-gulonate 6-phosphate <=> L-Xylulose 5-phosphate. Reaction R07125. No gene is listed for this step.
4) L-Xylulose 5-phosphate <=> L-Ribulose 5-phosphate. L-Ribulose 5-phosphate <=> L-Xylulose 5-phosphate (R03244, EC 5.1.3.22). Catalysed by L-ribulose-5-phosphate 3-epimerase: CH59_2716.
5) L-Ribulose 5-phosphate <=> D-Xylulose 5-phosphate (R05850, EC 5.1.3.4). Catalysed by L-ribulose-5-phosphate 4-epimerase: araD (CH59_2723), araD (CH59_3890).

Further reactions:
- Acetyl-CoA <=> Malonyl-CoA. ATP + Acetyl-CoA + HCO3- <=> ADP + Orthophosphate + Malonyl-CoA (R00742, EC 6.4.1.2). Catalysed by acetyl-CoA carboxylase, biotin carboxylase subunit: accC (CH59_2413); acetyl-CoA carboxylase carboxyl transferase subunit alpha: accA (CH59_799); acetyl-CoA carboxylase carboxyl transferase subunit beta: accD (CH59_3655); acetyl-CoA carboxylase biotin carboxyl carrier protein: accB (CH59_2414).
- 3-Hydroxypropionyl-CoA <=> Propenoyl-CoA. 3-Hydroxypropionyl-CoA <=> Propenoyl-CoA + H2O (R03045, EC 4.2.1.17). Catalysed by 3-hydroxyacyl-CoA dehydrogenase / enoyl-CoA hydratase / 3-hydroxybutyryl-CoA epimerase: fadJ (CH59_3634); 3-hydroxyacyl-CoA dehydrogenase / enoyl-CoA hydratase / 3-hydroxybutyryl-CoA epimerase / enoyl-CoA isomerase: fadB (CH59_1700).
- Propenoyl-CoA <=> Propanoyl-CoA. Propanoyl-CoA + NADP+ <=> Propenoyl-CoA + NADPH + H+ (R00919, EC 1.3.1.-). Catalysed by acrylyl-CoA reductase (NADPH): CH59_2418.
- Crotonoyl-CoA <=> (S)-3-Hydroxybutanoyl-CoA. (S)-3-Hydroxybutanoyl-CoA <=> Crotonoyl-CoA + H2O (R03026, EC 4.2.1.17). Catalysed by 3-hydroxyacyl-CoA dehydrogenase / enoyl-CoA hydratase / 3-hydroxybutyryl-CoA epimerase: fadJ; 3-hydroxyacyl-CoA dehydrogenase / enoyl-CoA hydratase / 3-hydroxybutyryl-CoA epimerase / enoyl-CoA isomerase: fadB.
- (S)-3-Hydroxybutanoyl-CoA <=> Acetoacetyl-CoA. (S)-3-Hydroxybutanoyl-CoA + NAD+ <=> Acetoacetyl-CoA + NADH + H+ (R01975, EC 1.1.1.35). Catalysed by 3-hydroxyacyl-CoA dehydrogenase / enoyl-CoA hydratase / 3-hydroxybutyryl-CoA epimerase: fadJ; 3-hydroxyacyl-CoA dehydrogenase / enoyl-CoA hydratase / 3-hydroxybutyryl-CoA epimerase / enoyl-CoA isomerase: fadB.
- Acetoacetyl-CoA <=> Acetyl-CoA. 2 Acetyl-CoA <=> CoA + Acetoacetyl-CoA (R00238, EC 2.3.1.16). Catalysed by acetyl-CoA acyltransferase: fadA (CH59_1701), fadI (CH59_3633).
- 2-Hydroxymuconate <=> gamma-Oxalocrotonate (R03966, EC 5.3.2.6). Catalysed by 4-oxalocrotonate tautomerase: dmpI (CH59_1937).
- Acetaldehyde <=> Acetyl-CoA. Acetaldehyde + CoA + NAD+ <=> Acetyl-CoA + NADH + H+ (R00228, EC 1.2.1.10). Catalysed by acetaldehyde dehydrogenase / alcohol dehydrogenase: adhE (CH59_3940).
- 2-Hydroxy-5-methyl-cis,cis-muconate <=> 2-Oxo-5-methyl-cis-muconate (R05389, EC 5.3.2.6). Catalysed by 4-oxalocrotonate tautomerase: dmpI.
- Oxaloacetate + Acetyl-CoA <=> Citrate. Citrate + CoA <=> Acetyl-CoA + H2O + Oxaloacetate (R00351, EC 2.3.3.1). Catalysed by citrate synthase: gltA (CH59_744).
- Isocitrate <=> Oxalosuccinate. Isocitrate + NADP+ <=> Oxalosuccinate + NADPH + H+ (R01899, EC 1.1.1.42). Catalysed by isocitrate dehydrogenase: icd.
- Oxalosuccinate <=> 2-Oxoglutarate. Oxalosuccinate <=> 2-Oxoglutarate + CO2 (R00268, EC 1.1.1.42). Catalysed by isocitrate dehydrogenase: icd.
- 2-Oxoglutarate <=> L-Glutamate. L-Glutamate + NADP+ + H2O <=> 2-Oxoglutarate + Ammonia + NADPH + H+ (R00248, EC 1.4.1.13, 1.4.1.4). Catalysed by glutamate dehydrogenase (NADP+): gdhA (CH59_1920); glutamate synthase (NADPH) large chain: CH59_2490; glutamate synthase (NADPH) small chain: CH59_2489.
- 5-Oxopentanoate <=> Glutarate. 5-Oxopentanoate + NAD+ + H2O <=> Glutarate + NADH + H+ (R02401, EC 1.2.1.20). Catalysed by succinate-semialdehyde dehydrogenase / glutarate-semialdehyde dehydrogenase: CH59_2443, gabD (CH59_553).
- L-Lysine <=> D-Lysine (R00460, EC 5.1.1.10). Catalysed by amino-acid racemase: CH59_3645; amino-acid racemase: alr (CH59_151).
- 2-Oxoadipate <=> (R)-2-Hydroxyglutarate. 2-Oxoadipate + Oxygen <=> (R)-2-Hydroxyglutarate + CO2 (R13011, EC 1.13.11.93). Catalysed by 2-oxoadipate dioxygenase/decarboxylase: CH59_443.
- (R)-2-Hydroxyglutarate <=> 2-Oxoglutarate (R13036, EC 1.1.-.-). Catalysed by (R)-2-hydroxyglutarate dehydrogenase: CH59_4241.
- Glycine <=> L-Serine. 5,10-Methylenetetrahydrofolate + Glycine + H2O <=> Tetrahydrofolate + L-Serine (R00945, EC 2.1.2.1). Catalysed by glycine hydroxymethyltransferase: CH59_3166.
- Hydroxypyruvate <=> D-Glycerate. D-Glycerate + NAD+ <=> Hydroxypyruvate + NADH + H+ (R01388, EC 1.1.1.81). Catalysed by glyoxylate/hydroxypyruvate/2-ketogluconate reductase: CH59_2035.
- D-Glycerate <=> 2-Phospho-D-glycerate. D-Glycerate + ATP <=> 2-Phospho-D-glycerate + ADP (R08572, EC 2.7.1.165). Catalysed by glycerate 2-kinase: CH59_1928.
- 2-Phospho-D-glycerate <=> Phosphoenolpyruvate. 2-Phospho-D-glycerate <=> Phosphoenolpyruvate + H2O (R00658, EC 4.2.1.11). Catalysed by enolase 1/2/3: eno (CH59_2671).
- 5-Carboxy-2-pentenoyl-CoA <=> (3S)-3-Hydroxyadipyl-CoA. 5-Carboxy-2-pentenoyl-CoA + H2O <=> (3S)-3-Hydroxyadipyl-CoA (R06942, EC 4.2.1.17). Catalysed by 3-hydroxyacyl-CoA dehydrogenase / enoyl-CoA hydratase / 3-hydroxybutyryl-CoA epimerase: fadJ; 3-hydroxyacyl-CoA dehydrogenase / enoyl-CoA hydratase / 3-hydroxybutyryl-CoA epimerase / enoyl-CoA isomerase: fadB.
- (3S)-3-Hydroxyadipyl-CoA <=> 3-Oxoadipyl-CoA. (3S)-3-Hydroxyadipyl-CoA + NAD+ <=> 3-Oxoadipyl-CoA + NADH + H+ (R06941, EC 1.1.1.35). Catalysed by 3-hydroxyacyl-CoA dehydrogenase / enoyl-CoA hydratase / 3-hydroxybutyryl-CoA epimerase: fadJ; 3-hydroxyacyl-CoA dehydrogenase / enoyl-CoA hydratase / 3-hydroxybutyryl-CoA epimerase / enoyl-CoA isomerase: fadB.
- 3-Oxoadipyl-CoA <=> Succinyl-CoA. Succinyl-CoA + Acetyl-CoA <=> CoA + 3-Oxoadipyl-CoA (R00829, EC 2.3.1.16). Catalysed by acetyl-CoA acyltransferase: fadA, fadI.
- Acetate <=> Acetyl-CoA. ATP + Acetate + CoA <=> AMP + Diphosphate + Acetyl-CoA (R00235, EC 6.2.1.1). Catalysed by acetyl-CoA synthetase: acs (CH59_1610).
- CO2 <=> Formate. CO2 + Hydrogen <=> Formate (R12754, EC 1.17.98.5). Catalysed by formate dehydrogenase (hydrogenase) / hydrogen-dependent carbon dioxide reductase: CH59_1521.
- 10-Formyltetrahydrofolate <=> 5,10-Methenyltetrahydrofolate. 5,10-Methenyltetrahydrofolate + H2O <=> 10-Formyltetrahydrofolate + H+ (R01655, EC 3.5.4.9). Catalysed by methylenetetrahydrofolate dehydrogenase (NADP+) / methenyltetrahydrofolate cyclohydrolase: folD (CH59_3247).
- 5,10-Methenyltetrahydrofolate <=> 5,10-Methylenetetrahydrofolate. 5,10-Methylenetetrahydrofolate + NADP+ <=> 5,10-Methenyltetrahydrofolate + NADPH (R01220, EC 1.5.1.5). Catalysed by methylenetetrahydrofolate dehydrogenase (NADP+) / methenyltetrahydrofolate cyclohydrolase: folD.
- 5,10-Methylenetetrahydrofolate <=> 5-Methyltetrahydrofolate. 5-Methyltetrahydrofolate + NAD+ <=> 5,10-Methylenetetrahydrofolate + NADH + H+ (R07168, EC 1.5.1.54). Catalysed by methylenetetrahydrofolate reductase (NADH): CH59_1574, metF (CH59_2209).
- L-Lysine <=> Cadaverine. L-Lysine <=> Cadaverine + CO2 (R00462, EC 4.1.1.18). Catalysed by lysine decarboxylase: CH59_309.
- (2R)-3-Sulfolactate <=> 3-Sulfopyruvate. (2R)-3-Sulfolactate + NAD+ <=> 3-Sulfopyruvate + NADH + H+ (R07136, EC 1.1.1.37). Catalysed by malate dehydrogenase: mdh.
- L-Aspartate <=> 4-Phospho-L-aspartate. ATP + L-Aspartate <=> ADP + 4-Phospho-L-aspartate (R00480, EC 2.7.2.4). Catalysed by aspartate kinase: CH59_1631; bifunctional aspartokinase / homoserine dehydrogenase 1: CH59_1401; bifunctional aspartokinase / homoserine dehydrogenase 2: CH59_2208.
- 4-Phospho-L-aspartate <=> L-Aspartate 4-semialdehyde. L-Aspartate 4-semialdehyde + Orthophosphate + NADP+ <=> 4-Phospho-L-aspartate + NADPH + H+ (R02291, EC 1.2.1.11). Catalysed by aspartate-semialdehyde dehydrogenase: asd (CH59_1896).
- 3-Oxopropanoate <=> Acetyl-CoA. 3-Oxopropanoate + CoA + NAD+ <=> Acetyl-CoA + CO2 + NADH + H+ (R00705, EC 1.2.1.18, 1.2.1.27). Catalysed by malonate-semialdehyde dehydrogenase (acetylating) / methylmalonate-semialdehyde dehydrogenase: mmsA (CH59_3448).
- 3-Oxopropanoate <=> Acetyl-CoA. 3-Oxopropanoate + CoA + NADP+ <=> Acetyl-CoA + CO2 + NADPH + H+ (R00706, EC 1.2.1.18). Catalysed by malonate-semialdehyde dehydrogenase (acetylating) / methylmalonate-semialdehyde dehydrogenase: mmsA.
- D-Fructose 6-phosphate <=> D-Fructose 1,6-bisphosphate. ATP + D-Fructose 6-phosphate <=> ADP + D-Fructose 1,6-bisphosphate (R00756, EC 2.7.1.11). Catalysed by 6-phosphofructokinase 1: pfkA (CH59_2171).
- 6-Phospho-D-gluconate <=> 2-Dehydro-3-deoxy-6-phospho-D-gluconate. 6-Phospho-D-gluconate <=> 2-Dehydro-3-deoxy-6-phospho-D-gluconate + H2O (R02036, EC 4.2.1.12). Catalysed by phosphogluconate dehydratase: edd (CH59_68).
- Oxaloacetate <=> Phosphoenolpyruvate. ATP + Oxaloacetate <=> ADP + Phosphoenolpyruvate + CO2 (R00341, EC 4.1.1.49). Catalysed by phosphoenolpyruvate carboxykinase (ATP): pckA (CH59_2230).
- (S)-Malate <=> Pyruvate + CO2. (S)-Malate + NADP+ <=> Pyruvate + CO2 + NADPH + H+ (R00216, EC 1.1.1.40). Catalysed by malate dehydrogenase (oxaloacetate-decarboxylating)(NADP+): CH59_3036.
- (Z)-But-2-ene-1,2,3-tricarboxylate <=> (2S,3R)-3-Hydroxybutane-1,2,3-tricarboxylate. (2S,3R)-3-Hydroxybutane-1,2,3-tricarboxylate <=> (Z)-But-2-ene-1,2,3-tricarboxylate + H2O (R04425, EC 4.2.1.99). Catalysed by aconitate hydratase 2 / 2-methylisocitrate dehydratase: acnB; aconitate hydratase A / 2-methylisocitrate dehydratase: acnA.
- Glycolate <=> Glyoxylate. Glycolate + NADP+ <=> Glyoxylate + NADPH + H+ (R00465, EC 1.1.1.79). Catalysed by glyoxylate/hydroxypyruvate/2-ketogluconate reductase: CH59_2035.
- (S)-Malate <=> Glyoxylate. (S)-Malate + CoA <=> Acetyl-CoA + H2O + Glyoxylate (R00472, EC 2.3.3.9). Catalysed by malate synthase: aceB (CH59_1639).
- Pyruvate <=> Phosphoenolpyruvate. ATP + Pyruvate <=> ADP + Phosphoenolpyruvate (R00200, EC 2.7.1.40). Catalysed by pyruvate kinase: pyk (CH59_4059), pyk (CH59_4225).
- Pyruvate <=> Acetyl-CoA. Pyruvate + CoA + NAD+ <=> Acetyl-CoA + CO2 + NADH + H+ (R00209, EC 1.2.1.104). Catalysed by pyruvate dehydrogenase E1 component: aceE (CH59_2629); dihydrolipoyl dehydrogenase: CH59_1864, lpdA (CH59_2631); pyruvate dehydrogenase E2 component (dihydrolipoyllysine-residue acetyltransferase): aceF (CH59_2630).
- Pyruvate <=> Acetyl-CoA. Acetyl-CoA + Formate <=> CoA + Pyruvate (R00212, EC 2.3.1.54). Catalysed by formate C-acetyltransferase: pflB (CH59_458).
- Pyruvate + Succinate semialdehyde <=> 2,4-Dihydroxyhept-2-enedioate. Succinate semialdehyde + Pyruvate <=> 2,4-Dihydroxyhept-2-enedioate (R01647, EC 4.1.2.52). Catalysed by 4-hydroxy-2-oxoheptanedioate aldolase: hpaI (CH59_3400).
- Succinate semialdehyde <=> Succinate. Succinate semialdehyde + NAD+ + H2O <=> Succinate + NADH + H+ (R00713, EC 1.2.1.16). Catalysed by succinate-semialdehyde dehydrogenase / glutarate-semialdehyde dehydrogenase: CH59_2443, gabD.
- Succinate semialdehyde <=> Succinate. Succinate semialdehyde + NADP+ + H2O <=> Succinate + NADPH + H+ (R00714, EC 1.2.1.16, 1.2.1.79). Catalysed by succinate-semialdehyde dehydrogenase / glutarate-semialdehyde dehydrogenase: CH59_2443, gabD.
- L-Glutamate <=> L-Glutamine. 2 L-Glutamate + NADP+ <=> L-Glutamine + 2-Oxoglutarate + NADPH + H+ (R00114, EC 1.4.1.13). Catalysed by glutamate synthase (NADPH) large chain: CH59_2490; glutamate synthase (NADPH) small chain: CH59_2489.
- 2-Oxoglutarate <=> Succinyl-CoA. 2-Oxoglutarate + CoA + NAD+ <=> Succinyl-CoA + CO2 + NADH + H+ (R08549, EC 1.2.1.105). Catalysed by 2-oxoglutarate dehydrogenase E1 component: sucA (CH59_739); dihydrolipoyl dehydrogenase: CH59_1864, lpdA.
- 4-Aminobutanoate <=> Succinate semialdehyde. 4-Aminobutanoate + 2-Oxoglutarate <=> Succinate semialdehyde + L-Glutamate (R01648, EC 2.6.1.19). Catalysed by 4-aminobutyrate aminotransferase: gabT (CH59_3228).
- L-Glutamate <=> L-Glutamyl-tRNA(Glu). tRNA(Glu) + L-Glutamate + ATP <=> L-Glutamyl-tRNA(Glu) + Diphosphate + AMP (R05578, EC 6.1.1.17). Catalysed by glutamyl-tRNA synthetase: gltX (CH59_3088).
- L-Glutamyl-tRNA(Glu) <=> (S)-4-Amino-5-oxopentanoate. L-Glutamyl-tRNA(Glu) + NADPH + H+ <=> (S)-4-Amino-5-oxopentanoate + tRNA(Glu) + NADP+ (R04109, EC 1.2.1.70). Catalysed by glutamyl-tRNA reductase: hemA (CH59_4109).
- (S)-4-Amino-5-oxopentanoate <=> 5-Aminolevulinate. 5-Aminolevulinate <=> (S)-4-Amino-5-oxopentanoate (R02272, EC 5.4.3.8). Catalysed by glutamate-1-semialdehyde 2,1-aminomutase: hemL (CH59_2659).
- 5-Aminolevulinate <=> Porphobilinogen. 2 5-Aminolevulinate <=> Porphobilinogen + 2 H2O (R00036, EC 4.2.1.24). Catalysed by porphobilinogen synthase: CH59_1705.
- Porphobilinogen <=> Hydroxymethylbilane. 4 Porphobilinogen + H2O <=> Hydroxymethylbilane + 4 Ammonia (R00084, EC 2.5.1.61). Catalysed by hydroxymethylbilane synthase: hemC (CH59_1784).
- Hydroxymethylbilane <=> Uroporphyrinogen III. Hydroxymethylbilane <=> Uroporphyrinogen III + H2O (R03165, EC 4.2.1.75). Catalysed by uroporphyrinogen-III synthase: CH59_1785.
- Uroporphyrinogen III <=> Precorrin 2. 2 S-Adenosyl-L-methionine + Uroporphyrinogen III <=> 2 S-Adenosyl-L-homocysteine + Precorrin 2 (R03194, EC 2.1.1.107). Catalysed by uroporphyrin-III C-methyltransferase / precorrin-2 dehydrogenase / sirohydrochlorin ferrochelatase: cysG (CH59_2250), cobA (CH59_2682); uroporphyrin-III C-methyltransferase: CH59_1786.
- Precorrin 2 <=> Sirohydrochlorin. Precorrin 2 + NAD+ <=> Sirohydrochlorin + NADH + H+ (R03947, EC 1.3.1.76). Catalysed by uroporphyrin-III C-methyltransferase / precorrin-2 dehydrogenase / sirohydrochlorin ferrochelatase: cysG, cobA.

Name of this pathway: Microbial metabolism in diverse environments - Yersinia pestis PBM19
KEGG pathway ypw01120
Class: Pathway map
